Metabolic pathways - Micromonospora tulbaghiae (part 9 of 9)
KEGG pathway mtua01100
Organism: Micromonospora tulbaghiae (Prokaryotes > Bacteria > Actinomycetota > Micromonospora)
The steps and any description are KEGG's general ones. This genome's genes are matched to them by orthology.

## Further reactions
* Cob(I)alamin <=> Cobamide coenzyme. ATP + Cob(I)alamin <=> Triphosphate + Cobamide coenzyme (R01492, EC 2.5.1.17). Catalysed by cob(I)alamin adenosyltransferase: CSH63_32040; cob(I)alamin adenosyltransferase: cobO.
* Deoxycytidine <=> dCMP. dCMP + H2O <=> Deoxycytidine + Orthophosphate (R01664, EC 3.1.3.5). Catalysed by 5'-nucleotidase: CSH63_27625; 5'-nucleotidase: CSH63_03445; 5'/3'-nucleotidase: CSH63_14740.
* Pyridoxal <=> Pyridoxine. Pyridoxine + NADP+ <=> Pyridoxal + NADPH + H+ (R01708, EC 1.1.1.65). Catalysed by pyridoxine 4-dehydrogenase: CSH63_01660, CSH63_02655, CSH63_25330.
* Pyridoxal <=> Pyridoxamine. Pyridoxamine + H2O + Oxygen <=> Pyridoxal + Ammonia + Hydrogen peroxide (R01710, EC 1.4.3.5). Catalysed by pyridoxamine 5'-phosphate oxidase: pdxH.
* Pyridoxal <=> Pyridoxine. Pyridoxine + Oxygen <=> Pyridoxal + Hydrogen peroxide (R01711, EC 1.4.3.5). Catalysed by pyridoxamine 5'-phosphate oxidase: pdxH.
* (R)-S-Lactoylglutathione <=> (R)-Lactate. (R)-S-Lactoylglutathione + H2O <=> Glutathione + (R)-Lactate (R01736, EC 3.1.2.6). Catalysed by hydroxyacylglutathione hydrolase: CSH63_13250.
* 2-Keto-D-gluconic acid <=> D-Gluconic acid. D-Gluconic acid + FAD <=> 2-Keto-D-gluconic acid + FADH2 (R01741, EC 1.1.99.3). Catalysed by gluconate 2-dehydrogenase gamma chain: CSH63_21785.
* O-Acetyl-L-homoserine <=> L-Homocysteine. O-Acetyl-L-homoserine + Thiosulfate + Thioredoxin + H+ <=> L-Homocysteine + Sulfite + Thioredoxin disulfide + Acetate (R02026). Catalysed by cystathionine gamma-synthase: CSH63_19855.
* Imidazole-4-acetaldehyde <=> Imidazole-4-acetate. Imidazole-4-acetaldehyde + NAD+ + H2O <=> Imidazole-4-acetate + NADH + H+ (R04065, EC 1.2.1.3). Catalysed by aldehyde dehydrogenase (NAD+): CSH63_05885, CSH63_13345, CSH63_20475.
* Nicotinamide-beta-riboside <=> Nicotinamide. Nicotinamide-beta-riboside + Orthophosphate <=> Nicotinamide + alpha-D-Ribose 1-phosphate (R02294, EC 2.4.2.1). Catalysed by purine-nucleoside phosphorylase: deoD.
* Nicotinamide-beta-riboside <=> Nicotinamide D-ribonucleotide. Nicotinamide D-ribonucleotide + H2O <=> Nicotinamide-beta-riboside + Orthophosphate (R02323, EC 3.1.3.5). Catalysed by 5'-nucleotidase: CSH63_27625; 5'-nucleotidase: CSH63_03445; 5'/3'-nucleotidase: CSH63_14740.
* Nicotinamide D-ribonucleotide <=> NAD+. NAD+ + H2O <=> AMP + Nicotinamide D-ribonucleotide (R00103, EC 3.6.1.22). Catalysed by NAD+ diphosphatase: CSH63_20055, CSH63_27100, CSH63_30930.
* Nicotinamide D-ribonucleotide <=> NAD+. ATP + Nicotinamide D-ribonucleotide <=> Diphosphate + NAD+ (R00137, EC 2.7.7.18). Catalysed by nicotinate-nucleotide adenylyltransferase: CSH63_00130.
* Nicotinamide D-ribonucleotide <=> Nicotinate D-ribonucleotide. Nicotinamide D-ribonucleotide + H2O <=> Nicotinate D-ribonucleotide + Ammonia (R02322, EC 3.5.1.42). Catalysed by nicotinamide-nucleotide amidase: CSH63_16725.
* Deoxycytidine <=> Deoxyuridine. Deoxycytidine + H2O <=> Deoxyuridine + Ammonia (R02485, EC 3.5.4.5). Catalysed by cytidine deaminase: CSH63_13995, CSH63_20605.
* Deoxyuridine <=> dUMP. ATP + Deoxyuridine <=> ADP + dUMP (R02099, EC 2.7.1.21). Catalysed by thymidine kinase: CSH63_09245.
* Deoxyuridine <=> dUMP. dUMP + H2O <=> Deoxyuridine + Orthophosphate (R02102, EC 3.1.3.5). Catalysed by 5'-nucleotidase: CSH63_27625; 5'-nucleotidase: CSH63_03445; 5'/3'-nucleotidase: CSH63_14740.
* Deoxyuridine <=> Uracil. Deoxyuridine + Orthophosphate <=> Uracil + 2-Deoxy-D-ribose 1-phosphate (R02484, EC 2.4.2.4, 2.4.2.1). Catalysed by thymidine phosphorylase: CSH63_20600; purine-nucleoside phosphorylase: deoD.
* (R)-S-Lactoylglutathione <=> Methylglyoxal. (R)-S-Lactoylglutathione <=> Glutathione + Methylglyoxal (R02530, EC 4.4.1.5). Catalysed by lactoylglutathione lyase: CSH63_08170.
* beta-D-Fructose 6-phosphate <=> alpha-D-Glucose 6-phosphate. alpha-D-Glucose 6-phosphate <=> beta-D-Fructose 6-phosphate (R02740, EC 5.3.1.9). Catalysed by glucose-6-phosphate isomerase: CSH63_03010, CSH63_07095; glucose/mannose-6-phosphate isomerase: CSH63_19525.
* 2-Deoxy-D-ribose 5-phosphate <=> D-Glyceraldehyde 3-phosphate. 2-Deoxy-D-ribose 5-phosphate <=> D-Glyceraldehyde 3-phosphate + Acetaldehyde (R01066, EC 4.1.2.4). Catalysed by deoxyribose-phosphate aldolase: deoC (CSH63_05890), deoC (CSH63_20470).
* 2-Deoxy-D-ribose 5-phosphate <=> Deoxyribose. 2-Deoxy-D-ribose 5-phosphate + ADP <=> Deoxyribose + ATP (R02750, EC 2.7.1.15). Catalysed by ribokinase: CSH63_18305.
* 3-Oxoacyl-[acyl-carrier protein] <=> (3R)-3-Hydroxyacyl-[acyl-carrier protein]. (3R)-3-Hydroxyacyl-[acyl-carrier protein] + NADP+ <=> 3-Oxoacyl-[acyl-carrier protein] + NADPH + H+ (R02767, EC 1.1.1.100). Catalysed by 3-oxoacyl-[acyl-carrier protein] reductase: CSH63_00255, CSH63_00810, CSH63_03145, CSH63_11475, CSH63_11665, CSH63_21090, CSH63_24995, CSH63_31480.
* UDP-N-acetylmuramoyl-L-alanyl-gamma-D-glutamyl-L-lysine <=> UDPMurNAc(oyl-L-Ala-D-gamma-Glu-L-Lys-D-Ala-D-Ala). ATP + UDP-N-acetylmuramoyl-L-alanyl-gamma-D-glutamyl-L-lysine + D-Alanyl-D-alanine <=> ADP + Orthophosphate + UDPMurNAc(oyl-L-Ala-D-gamma-Glu-L-Lys-D-Ala-D-Ala) (R04573, EC 6.3.2.10). Catalysed by UDP-N-acetylmuramoyl-tripeptide--D-alanyl-D-alanine ligase: CSH63_02300.
* UDPMurNAc(oyl-L-Ala-D-gamma-Glu-L-Lys-D-Ala-D-Ala) <=> MurAc(oyl-L-Ala-D-gamma-Glu-L-Lys-D-Ala-D-Ala)-diphospho-undecaprenol. UDPMurNAc(oyl-L-Ala-D-gamma-Glu-L-Lys-D-Ala-D-Ala) + di-trans,poly-cis-Undecaprenyl phosphate <=> UMP + MurAc(oyl-L-Ala-D-gamma-Glu-L-Lys-D-Ala-D-Ala)-diphospho-undecaprenol (R05629, EC 2.7.8.13). Catalysed by phospho-N-acetylmuramoyl-pentapeptide-transferase: CSH63_02305, CSH63_15280.
* MurAc(oyl-L-Ala-D-gamma-Glu-L-Lys-D-Ala-D-Ala)-diphospho-undecaprenol <=> Undecaprenyl-diphospho-N-acetylmuramoyl-(N-acetylglucosamine)-L-alanyl-gamma-D-glutamyl-L-lysyl-D-alanyl-D-alanine. MurAc(oyl-L-Ala-D-gamma-Glu-L-Lys-D-Ala-D-Ala)-diphospho-undecaprenol + UDP-N-acetyl-alpha-D-glucosamine <=> Undecaprenyl-diphospho-N-acetylmuramoyl-(N-acetylglucosamine)-L-alanyl-gamma-D-glutamyl-L-lysyl-D-alanyl-D-alanine + UDP (R05662, EC 2.4.1.227). Catalysed by UDP-N-acetylglucosamine--N-acetylmuramyl-(pentapeptide) pyrophosphoryl-undecaprenol N-acetylglucosamine transferase: murG.
* Undecaprenyl-diphospho-N-acetylmuramoyl-(N-acetylglucosamine)-L-alanyl-gamma-D-glutamyl-L-lysyl-D-alanyl-D-alanine <=> Undecaprenyl-diphospho-N-acetylmuramoyl-(N-acetylglucosamine)-L-alanyl-D-isoglutaminyl-L-lysyl-D-alanyl-D-alanine. ATP + Undecaprenyl-diphospho-N-acetylmuramoyl-(N-acetylglucosamine)-L-alanyl-gamma-D-glutamyl-L-lysyl-D-alanyl-D-alanine + Ammonia <=> ADP + Orthophosphate + Undecaprenyl-diphospho-N-acetylmuramoyl-(N-acetylglucosamine)-L-alanyl-D-isoglutaminyl-L-lysyl-D-alanyl-D-alanine (R05030, EC 6.3.5.13). Catalysed by lipid II isoglutaminyl synthase (glutamine-hydrolysing): CSH63_02265; lipid II isoglutaminyl synthase (glutamine-hydrolysing): CSH63_02270.
* XTP <=> Xanthosine 5'-phosphate. XTP + H2O <=> Xanthosine 5'-phosphate + Diphosphate (R02720, EC 3.6.1.66). Catalysed by XTP/dITP diphosphohydrolase: rdgB.
* Pantetheine <=> Pantetheine 4'-phosphate. ATP + Pantetheine <=> ADP + Pantetheine 4'-phosphate (R02971, EC 2.7.1.33). Catalysed by type III pantothenate kinase: CSH63_28065.
* UDP-N-acetylmuramoyl-L-alanine <=> UDP-N-acetylmuramate. ATP + UDP-N-acetylmuramate + L-Alanine <=> ADP + Orthophosphate + UDP-N-acetylmuramoyl-L-alanine (R03193, EC 6.3.2.8). Catalysed by UDP-N-acetylmuramate--alanine ligase: murC (CSH63_02320).
* O-Acetyl-L-homoserine <=> L-Cystathionine. O-Acetyl-L-homoserine + L-Cysteine <=> L-Cystathionine + Acetate (R03217, EC 2.5.1.48). Catalysed by cystathionine gamma-synthase: CSH63_19855.
* 4-Trimethylammoniobutanal <=> 4-Trimethylammoniobutanoate. 4-Trimethylammoniobutanal + NAD+ + H2O <=> 4-Trimethylammoniobutanoate + NADH + H+ (R03283, EC 1.2.1.3). Catalysed by aldehyde dehydrogenase (NAD+): CSH63_05885, CSH63_13345, CSH63_20475.
* 2',3'-Cyclic AMP <=> 3'-AMP. 2',3'-Cyclic AMP + H2O <=> 3'-AMP (R03537, EC 3.1.4.16). Catalysed by 2',3'-cyclic-nucleotide 2'-phosphodiesterase / 3'-nucleotidase: CSH63_08860.
* 3'-AMP <=> Adenosine. 3'-AMP + H2O <=> Adenosine + Orthophosphate (R01562, EC 3.1.3.6). Catalysed by 2',3'-cyclic-nucleotide 2'-phosphodiesterase / 3'-nucleotidase: CSH63_08860; 5'/3'-nucleotidase: CSH63_14740.
* 2',3'-Cyclic UMP <=> 3'-UMP. 2',3'-Cyclic UMP + H2O <=> 3'-UMP (R03538, EC 3.1.4.16). Catalysed by 2',3'-cyclic-nucleotide 2'-phosphodiesterase / 3'-nucleotidase: CSH63_08860.
* 3'-UMP <=> Uridine. 3'-UMP + H2O <=> Uridine + Orthophosphate (R01877, EC 3.1.3.6). Catalysed by 2',3'-cyclic-nucleotide 2'-phosphodiesterase / 3'-nucleotidase: CSH63_08860; 5'/3'-nucleotidase: CSH63_14740.
* Carbamate <=> Carbamoyl phosphate. ATP + Carbamate <=> ADP + Carbamoyl phosphate (R01395, EC 6.3.5.5). Catalysed by carbamoyl-phosphate synthase large subunit: carB; carbamoyl-phosphate synthase small subunit: CSH63_13080.
* D-Allose 6-phosphate <=> D-Allulose 6-phosphate (R09030, EC 5.3.1.6). Catalysed by ribose 5-phosphate isomerase B: CSH63_33460.
* L-Selenocysteine <=> L-Alanine + Hydrogen selenide. L-Selenocysteine + Reduced acceptor <=> Hydrogen selenide + L-Alanine + Acceptor (R03599, EC 4.4.1.16). Catalysed by cysteine desulfurase / selenocysteine lyase: CSH63_03075.
* Hydrogen selenide <=> Selenophosphoric acid. ATP + Hydrogen selenide + H2O <=> AMP + Selenophosphoric acid + Orthophosphate (R03595, EC 2.7.9.3). Catalysed by selenide, water dikinase: selD (CSH63_16535).
* Selenophosphoric acid <=> L-Selenocysteinyl-tRNA(Sec). L-Seryl-tRNA(Sec) + Selenophosphoric acid <=> L-Selenocysteinyl-tRNA(Sec) + Orthophosphate (R08219, EC 2.9.1.1). Catalysed by L-seryl-tRNA(Ser) seleniumtransferase: CSH63_08905.
* 2-Dehydro-3-deoxy-L-fuconate <=> L-Fuconate. L-Fuconate <=> 2-Dehydro-3-deoxy-L-fuconate + H2O (R03688, EC 4.2.1.68). Catalysed by L-fuconate dehydratase: CSH63_07325.
* Phylloquinone <=> Phylloquinol. Phylloquinone + NADH + H+ <=> Phylloquinol + NAD+ (R03816, EC 1.6.5.2). Catalysed by NAD(P)H dehydrogenase (quinone): CSH63_03785, CSH63_15415.
* Glutaminyl-tRNA <=> L-Glutamyl-tRNA(Gln). Glutaminyl-tRNA + L-Glutamate + Orthophosphate + ADP <=> L-Glutamyl-tRNA(Gln) + L-Glutamine + ATP + H2O (R03905, EC 6.3.5.7). Catalysed by aspartyl-tRNA(Asn)/glutamyl-tRNA(Gln) amidotransferase subunit A: CSH63_18170; aspartyl-tRNA(Asn)/glutamyl-tRNA(Gln) amidotransferase subunit B: CSH63_18160; aspartyl-tRNA(Asn)/glutamyl-tRNA(Gln) amidotransferase subunit C: CSH63_18175.
* 2',3'-Cyclic CMP <=> 3'-CMP. 2',3'-Cyclic CMP + H2O <=> 3'-CMP (R03929, EC 3.1.4.16). Catalysed by 2',3'-cyclic-nucleotide 2'-phosphodiesterase / 3'-nucleotidase: CSH63_08860.
* 3'-CMP <=> Cytidine. 3'-CMP + H2O <=> Cytidine + Orthophosphate (R02370, EC 3.1.3.6). Catalysed by 2',3'-cyclic-nucleotide 2'-phosphodiesterase / 3'-nucleotidase: CSH63_08860; 5'/3'-nucleotidase: CSH63_14740.
* 3-Hydroxyisovaleryl-CoA <=> 3-Methylcrotonyl-CoA. 3-Hydroxyisovaleryl-CoA <=> 3-Methylcrotonyl-CoA + H2O (R04137, EC 4.2.1.17). Catalysed by enoyl-CoA hydratase: CSH63_18280; 3-hydroxyacyl-CoA dehydrogenase / enoyl-CoA hydratase / 3-hydroxybutyryl-CoA epimerase: CSH63_14070.
* Globoside <=> alpha-D-Galactosyl-(1->4)-beta-D-galactosyl-(1->4)-beta-D-glucosyl-(1<->1)-ceramide. alpha-D-Galactosyl-(1->4)-beta-D-galactosyl-(1->4)-beta-D-glucosyl-(1<->1)-ceramide + N-Acetyl-D-galactosamine <=> Globoside + H2O (R04184, EC 3.2.1.52). Catalysed by hexosaminidase: CSH63_00465.
* alpha-D-Galactosyl-(1->4)-beta-D-galactosyl-(1->4)-beta-D-glucosyl-(1<->1)-ceramide <=> Lactosylceramide. alpha-D-Galactosyl-(1->4)-beta-D-galactosyl-(1->4)-beta-D-glucosyl-(1<->1)-ceramide + H2O <=> D-Galactose + Lactosylceramide (R03618, EC 3.2.1.22). Catalysed by alpha-galactosidase: CSH63_06735, CSH63_15655.
* (2S,3S)-3-Hydroxy-2-methylbutanoyl-CoA <=> 2-Methylacetoacetyl-CoA. (2S,3S)-3-Hydroxy-2-methylbutanoyl-CoA + NAD+ <=> 2-Methylacetoacetyl-CoA + NADH + H+ (R04203, EC 1.1.1.35). Catalysed by 3-hydroxyacyl-CoA dehydrogenase / enoyl-CoA hydratase / 3-hydroxybutyryl-CoA epimerase: CSH63_14070.
* (2S,3S)-3-Hydroxy-2-methylbutanoyl-CoA <=> 2-Methylbut-2-enoyl-CoA. (2S,3S)-3-Hydroxy-2-methylbutanoyl-CoA <=> 2-Methylbut-2-enoyl-CoA + H2O (R04204, EC 4.2.1.17). Catalysed by enoyl-CoA hydratase: CSH63_18280; 3-hydroxyacyl-CoA dehydrogenase / enoyl-CoA hydratase / 3-hydroxybutyryl-CoA epimerase: CSH63_14070.
* 2-Methylbut-2-enoyl-CoA <=> (S)-2-Methylbutanoyl-CoA. (S)-2-Methylbutanoyl-CoA + Acceptor <=> 2-Methylbut-2-enoyl-CoA + Reduced acceptor (R03172, EC 1.3.8.5, 1.3.8.7). Catalysed by acyl-CoA dehydrogenase: CSH63_11985, CSH63_11990, CSH63_13355, CSH63_15915, CSH63_27750; short-chain 2-methylacyl-CoA dehydrogenase: CSH63_25660.
* N-Acetyl-D-galactosaminyl-(N-acetylneuraminyl)-D-galactosyl-D-glucosylceramide <=> GM3. N-Acetyl-D-galactosaminyl-(N-acetylneuraminyl)-D-galactosyl-D-glucosylceramide + H2O <=> GM3 + N-Acetyl-D-galactosamine (R04586, EC 3.2.1.52). Catalysed by hexosaminidase: CSH63_00465.
* GM3 <=> Lactosylceramide. Lactosylceramide + N-Acetylneuraminate <=> GM3 + H2O (R03491, EC 3.2.1.18). Catalysed by sialidase-1: CSH63_11815.
* 3-(3-Hydroxyphenyl)propanoic acid <=> 3-(2,3-Dihydroxyphenyl)propanoate. 3-(3-Hydroxyphenyl)propanoic acid + Oxygen + NADH + H+ <=> 3-(2,3-Dihydroxyphenyl)propanoate + H2O + NAD+ (R06786, EC 1.14.13.127). Catalysed by 3-(3-hydroxy-phenyl)propionate hydroxylase: CSH63_06290.
* Phenylpropanoate <=> cis-3-(Carboxy-ethyl)-3,5-cyclo-hexadiene-1,2-diol. Phenylpropanoate + Oxygen + NADH + H+ <=> cis-3-(Carboxy-ethyl)-3,5-cyclo-hexadiene-1,2-diol + NAD+ (R06782, EC 1.14.12.19). Catalysed by 3-phenylpropionate/trans-cinnamate dioxygenase ferredoxin component: CSH63_03065.
* 5-Hydroxyindoleacetaldehyde <=> 5-Hydroxyindoleacetate. 5-Hydroxyindoleacetaldehyde + NAD+ + H2O <=> 5-Hydroxyindoleacetate + H+ + NADH (R04903, EC 1.2.1.3). Catalysed by aldehyde dehydrogenase (NAD+): CSH63_05885, CSH63_13345, CSH63_20475.
* Se-Methyl-L-selenocysteine <=> Methaneselenol. Se-Methyl-L-selenocysteine + H2O <=> Pyruvate + Ammonia + Methaneselenol (R09366, EC 4.4.1.1). Catalysed by cystathionine gamma-lyase: CSH63_17530.
* L-Selenocysteine <=> L-Selenocystathionine. O-Phosphorylhomoserine + L-Selenocysteine <=> L-Selenocystathionine + Orthophosphate (R04944, EC 2.5.1.48). Catalysed by cystathionine gamma-synthase: CSH63_19855.
* L-Selenocystathionine <=> Selenohomocysteine. L-Selenocystathionine + H2O <=> Selenohomocysteine + Ammonia + Pyruvate (R04941, EC 4.4.1.13). Catalysed by cysteine-S-conjugate beta-lyase: CSH63_09695.
* Selenohomocysteine <=> L-Selenomethionine. Selenohomocysteine + 5-Methyltetrahydropteroyltri-L-glutamate <=> L-Selenomethionine + Tetrahydropteroyltri-L-glutamate (R09365, EC 2.1.1.13). Catalysed by 5-methyltetrahydrofolate--homocysteine methyltransferase: metH.
* L-Selenomethionine <=> Methaneselenol. L-Selenomethionine + H2O <=> Methaneselenol + Ammonia + 2-Oxobutanoate (R04770, EC 4.4.1.1, 4.4.1.11). Catalysed by cystathionine gamma-lyase: CSH63_17530; methionine-gamma-lyase: CSH63_02700.
* L-Selenomethionine <=> Selenomethionyl-tRNA(Met). ATP + L-Selenomethionine + tRNA(Met) <=> AMP + Diphosphate + Selenomethionyl-tRNA(Met) (R04773, EC 6.1.1.10). Catalysed by methionyl-tRNA synthetase: CSH63_06360, CSH63_20800.
* L-Selenocysteine <=> L-Selenocystathionine. O-Succinyl-L-homoserine + L-Selenocysteine <=> L-Selenocystathionine + Succinate (R04946, EC 2.5.1.48). Catalysed by cystathionine gamma-synthase: CSH63_19855.
* GA2 <=> Lactosylceramide. GA2 + H2O <=> Lactosylceramide + N-Acetyl-D-galactosamine (R03492, EC 3.2.1.52). Catalysed by hexosaminidase: CSH63_00465.
* 2',3'-Cyclic GMP <=> Guanosine 3'-phosphate. 2',3'-Cyclic GMP + H2O <=> Guanosine 3'-phosphate (R05135, EC 3.1.4.16). Catalysed by 2',3'-cyclic-nucleotide 2'-phosphodiesterase / 3'-nucleotidase: CSH63_08860.
* Guanosine 3'-phosphate <=> Guanosine. Guanosine 3'-phosphate + H2O <=> Guanosine + Orthophosphate (R02148, EC 3.1.3.6). Catalysed by 2',3'-cyclic-nucleotide 2'-phosphodiesterase / 3'-nucleotidase: CSH63_08860; 5'/3'-nucleotidase: CSH63_14740.
* trans-3-Chloroacrylic acid <=> trans-3-Chloroallyl aldehyde. trans-3-Chloroallyl aldehyde + H2O <=> trans-3-Chloroacrylic acid + 2 H+ (R05237, EC 1.2.1.3). Catalysed by aldehyde dehydrogenase (NAD+): CSH63_05885, CSH63_13345, CSH63_20475.
* trans-3-Chloroallyl aldehyde <=> trans-3-Chloro-2-propene-1-ol. trans-3-Chloro-2-propene-1-ol + NAD+ <=> trans-3-Chloroallyl aldehyde + NADH + H+ (R05233, EC 1.1.1.1). Catalysed by S-(hydroxymethyl)glutathione dehydrogenase / alcohol dehydrogenase: CSH63_13340, CSH63_14830; alcohol dehydrogenase, propanol-preferring: CSH63_08825, CSH63_12805.
* trans-3-Chloro-2-propene-1-ol <=> trans-1,3-Dichloropropene. trans-1,3-Dichloropropene + H2O <=> trans-3-Chloro-2-propene-1-ol + Hydrochloric acid (R05367, EC 3.8.1.5). Catalysed by haloalkane dehalogenase: CSH63_06485.
* cis-3-Chloroacrylic acid <=> cis-3-Chloroallyl aldehyde. cis-3-Chloroallyl aldehyde + H2O <=> cis-3-Chloroacrylic acid + 2 H+ (R05238, EC 1.2.1.3). Catalysed by aldehyde dehydrogenase (NAD+): CSH63_05885, CSH63_13345, CSH63_20475.
* cis-3-Chloroallyl aldehyde <=> cis-3-Chloro-2-propene-1-ol. cis-3-Chloro-2-propene-1-ol + NAD+ <=> cis-3-Chloroallyl aldehyde + NADH + H+ (R05234, EC 1.1.1.1). Catalysed by S-(hydroxymethyl)glutathione dehydrogenase / alcohol dehydrogenase: CSH63_13340, CSH63_14830; alcohol dehydrogenase, propanol-preferring: CSH63_08825, CSH63_12805.
* cis-3-Chloro-2-propene-1-ol <=> cis-1,3-Dichloropropene. cis-1,3-Dichloropropene + H2O <=> cis-3-Chloro-2-propene-1-ol + Hydrochloric acid (R05368, EC 3.8.1.5). Catalysed by haloalkane dehalogenase: CSH63_06485.
* Chloroacetic acid <=> Chloroacetaldehyde. Chloroacetaldehyde + NAD+ + H2O <=> Chloroacetic acid + NADH + H+ (R05286, EC 1.2.1.3). Catalysed by aldehyde dehydrogenase (NAD+): CSH63_05885, CSH63_13345, CSH63_20475.
* 2-Chloroethanol <=> 1,2-Dichloroethane. 1,2-Dichloroethane + H2O <=> 2-Chloroethanol + Hydrochloric acid (R05284, EC 3.8.1.5). Catalysed by haloalkane dehalogenase: CSH63_06485.
* Chloroacetic acid <=> Glycolate. Chloroacetic acid + H2O <=> Glycolate + Hydrochloric acid (R05287, EC 3.8.1.3). Catalysed by haloacetate dehalogenase: CSH63_09770, CSH63_10775.
* cis-2-Chloro-4-carboxymethylenebut-2-en-1,4-olide <=> 2-Chloromaleylacetate. cis-2-Chloro-4-carboxymethylenebut-2-en-1,4-olide + H2O <=> 2-Chloromaleylacetate (R05511, EC 3.1.1.45). Catalysed by carboxymethylenebutenolidase: CSH63_08495, CSH63_20000.
* Cobalt-precorrin 3 <=> Cobalt-precorrin 4. Cobalt-precorrin 3 + S-Adenosyl-L-methionine <=> Cobalt-precorrin 4 + S-Adenosyl-L-homocysteine (R05809, EC 2.1.1.131). Catalysed by precorrin-2 C20-methyltransferase / precorrin-3B C17-methyltransferase: CSH63_04870.
* L-Allothreonine <=> Glycine. L-Allothreonine <=> Glycine + Acetaldehyde (R06171, EC 4.1.2.48). Catalysed by threonine aldolase: CSH63_02125.
* 4-Fluoromuconolactone <=> 2-Maleylacetate. 4-Fluoromuconolactone + H2O <=> 2-Maleylacetate + Hydrofluoric acid (R08121, EC 3.1.1.45). Catalysed by carboxymethylenebutenolidase: CSH63_08495, CSH63_20000.
* 1D-chiro-Inositol <=> 1-Keto-D-chiro-inositol. 1D-chiro-Inositol + NAD+ <=> 1-Keto-D-chiro-inositol + NADH + H+ (R09951, EC 1.1.1.369). Catalysed by myo-inositol 2-dehydrogenase / D-chiro-inositol 1-dehydrogenase: CSH63_10710, CSH63_12010.
* Linamarin <=> Acetone cyanohydrin. Linamarin + H2O <=> Acetone cyanohydrin + beta-D-Glucose (R10040, EC 3.2.1.21). Catalysed by beta-glucosidase: CSH63_09395; beta-glucosidase: CSH63_01000, CSH63_03810, CSH63_09625, CSH63_15925, CSH63_28890.
* (S)-2-Aminobutanoate <=> 2-Oxobutanoate. (S)-2-Aminobutanoate + 2-Oxoglutarate <=> 2-Oxobutanoate + L-Glutamate (R10991, EC 2.6.1.42). Catalysed by branched-chain amino acid aminotransferase: CSH63_17690.
* (S)-2-Aminobutanoate <=> gamma-L-Glutamyl-L-2-aminobutyrate. ATP + L-Glutamate + (S)-2-Aminobutanoate <=> ADP + Orthophosphate + gamma-L-Glutamyl-L-2-aminobutyrate (R10993, EC 6.3.2.2). Catalysed by glutamate---cysteine ligase: egtA.
* Acyl-[acyl-carrier protein] <=> Acyl phosphate. Acyl-[acyl-carrier protein] + Orthophosphate <=> Acyl phosphate + Acyl-carrier protein (R12240, EC 2.3.1.274). Catalysed by phosphate acyltransferase: CSH63_17420.
* UDP-N-acetylmuramoyl-L-alanine <=> UDP-N-acetyl-alpha-D-muramoyl-L-alanyl-L-glutamate. ATP + UDP-N-acetylmuramoyl-L-alanine + L-Glutamate <=> ADP + Orthophosphate + UDP-N-acetyl-alpha-D-muramoyl-L-alanyl-L-glutamate (R12272, EC 6.3.2.53). Catalysed by UDP-N-acetylmuramoyl-L-alanine---L-glutamate ligase: CSH63_03520.
* UDP-N-acetyl-alpha-D-muramoyl-L-alanyl-L-glutamate <=> UDP-N-acetylmuramoyl-L-alanyl-D-glutamate. ATP + UDP-N-acetyl-alpha-D-muramoyl-L-alanyl-L-glutamate + H2O <=> AMP + Diphosphate + UDP-N-acetylmuramoyl-L-alanyl-D-glutamate (R12271, EC 5.1.1.23). Catalysed by UDP-N-acetyl-alpha-D-muramoyl-L-alanyl-L-glutamate epimerase: CSH63_03515.
* Bilirubin <=> Biliverdin. Bilirubin + Oxidised coenzyme F420-(gamma-Glu)n <=> Biliverdin + Reduced coenzyme F420-(gamma-Glu)n (R12481, EC 1.3.98.-). Catalysed by F420H(2)-dependent biliverdin reductase: CSH63_22490, CSH63_32825.
* Daidzin <=> Daidzein. Daidzin + H2O <=> Daidzein + beta-D-Glucose (R13051, EC 3.2.1.21). Catalysed by beta-glucosidase: CSH63_09395; beta-glucosidase: CSH63_01000, CSH63_03810, CSH63_09625, CSH63_15925, CSH63_28890.
* Acyl-[acyl-carrier protein] + Malonyl-[acyl-carrier protein] <=> 3-Oxoacyl-[acyl-carrier protein] + CO2 + Acyl-carrier protein (R02768, EC 2.3.1.179). Catalysed by 3-oxoacyl-[acyl-carrier-protein] synthase II: fabF, CSH63_06585, CSH63_07615, CSH63_07630.
* 1,3,4,6-Tetrachloro-1,4-cyclohexadiene + H2O <=> 2,4,5-Trichloro-2,5-cyclohexadiene-1-ol + Hydrochloric acid (R05369, EC 3.8.1.5). Catalysed by haloalkane dehalogenase: CSH63_06485.
* 2,4,5-Trichloro-2,5-cyclohexadiene-1-ol + H2O <=> 2,5-Dichloro-2,5-cyclohexadiene-1,4-diol + Hydrochloric acid (R05370, EC 3.8.1.5). Catalysed by haloalkane dehalogenase: CSH63_06485.

## Other genes on the map
* atpB (CSH63_31975): ATP synthase F0 subunit A [K02108]
* CSH63_31985: F0F1 ATP synthase subunit B [K02109]
* CSH63_31980: F0F1 ATP synthase subunit C [K02110]
* CSH63_31995: F0F1 ATP synthase subunit alpha [K02111; EC 7.1.2.2, 7.2.2.1]
* atpD (CSH63_32005): F0F1 ATP synthase subunit beta [K02112; EC 7.1.2.2, 7.2.2.1]
* CSH63_31990: F0F1 ATP synthase subunit delta [K02113]
* atpC (CSH63_32015): ATP synthase F1 subunit epsilon [K02114]
* CSH63_32000: F0F1 ATP synthase subunit gamma [K02115]
* ctaD (CSH63_10735): cytochrome c oxidase subunit I [K02274; EC 7.1.1.9]
* ctaD (CSH63_18790): cytochrome c oxidase subunit I [K02274; EC 7.1.1.9]
* coxB (CSH63_01830): cytochrome c oxidase subunit II [K02275; EC 7.1.1.9]
* CSH63_01860: cytochrome B [K02276; EC 7.1.1.9]
* CSH63_02290: penicillin-binding protein [K03587; EC 3.4.16.4]
* CSH63_10970: FAD-dependent oxidoreductase [K03885; EC 1.6.5.9]
* CSH63_19965: NAD(P)/FAD-dependent oxidoreductase [K03885; EC 1.6.5.9]
* CSH63_01865: cytochrome C [K03889; EC 7.1.1.8]
* CSH63_01870: (2Fe-2S)-binding protein [K03890; EC 7.1.1.8]
* CSH63_01875: cytochrome b [K03891; EC 7.1.1.8]
* CSH63_25550: peptidoglycan glycosyltransferase [K05364]
* CSH63_08075: D-alanyl-D-alanine carboxypeptidase [K07258; EC 3.4.16.4]
* CSH63_08080: D-alanyl-D-alanine carboxypeptidase [K07258; EC 3.4.16.4]
* dacB (CSH63_18840): D-alanyl-D-alanine carboxypeptidase/D-alanyl-D-alanine-endopeptidase [K07259; EC 3.4.16.4, 3.4.21.-]
* dacB (CSH63_27870): D-alanyl-D-alanine carboxypeptidase/D-alanyl-D-alanine-endopeptidase [K07259; EC 3.4.16.4, 3.4.21.-]
* CSH63_06885: hypothetical protein [K14340; EC 2.4.1.-]
* CSH63_31180: hypothetical protein [K14340; EC 2.4.1.-]
* CSH63_07845: hypothetical protein [K16937; EC 1.8.5.2]
* CSH63_11625: acyl-CoA desaturase [K22769; EC 1.14.19.-]
* CSH63_11630: stearoyl-CoA 9-desaturase [K22770]
* CSH63_29615: theronine dehydrogenase [K22969; EC 1.1.1.47]
* CSH63_01835: cytochrome C oxidase subunit IV [K27109; EC 7.1.1.9]

## Modules complete in this genome
* Valine/isoleucine biosynthesis, pyruvate => valine / 2-oxobutanoate => isoleucine (M00019)
* Serine biosynthesis, glycerate-3P => serine (M00020)
* Cysteine biosynthesis, serine => cysteine (M00021)
* Tryptophan biosynthesis, chorismate => tryptophan (M00023)
* Riboflavin biosynthesis, plants and bacteria, GTP => riboflavin/FMN/FAD (M00125)
* C10-C20 isoprenoid biosynthesis, bacteria (M00364)
* C10-C20 isoprenoid biosynthesis, archaea (M00365)
* Histidine biosynthesis, PRPP => histidine (M00026)
* Ornithine biosynthesis, glutamate => ornithine (M00028)
* Methionine degradation (M00035)
* De novo purine biosynthesis, PRPP + glutamine => IMP (M00048)
* Adenine ribonucleotide biosynthesis, IMP => ADP,ATP (M00049)
* Guanine ribonucleotide biosynthesis, IMP => GDP,GTP (M00050)
* Pyrimidine ribonucleotide biosynthesis, UMP => UDP/UTP,CDP/CTP (M00052)
* Deoxyribonucleotide biosynthesis, ADP/GDP/CDP/UDP => dATP/dGTP/dCTP/dUTP (M00053)
* beta-Oxidation, acyl-CoA synthesis (M00086)
* Glucuronate degradation, glucuronate => pyruvate + glyceraldehyde-3P (M00061)
* Cysteine biosynthesis, homocysteine + serine => cysteine (M00338)
* NADH:quinone oxidoreductase, prokaryotes (M00144)
* Citrate cycle, first carbon oxidation, oxaloacetate => 2-oxoglutarate (M00010)
* Citrate cycle, second carbon oxidation, 2-oxoglutarate => oxaloacetate (M00011)
* Glycolysis, core module involving three-carbon compounds (M00002)
* Gluconeogenesis, oxaloacetate => fructose-6P (M00003)
* Pentose phosphate pathway (Pentose phosphate cycle) (M00004)
* PRPP biosynthesis, ribose-5P => PRPP (M00005)
* Pentose phosphate pathway, oxidative phase, glucose-6P => ribulose-5P (M00006)
* Glycolysis (Embden-Meyerhof pathway), glucose => pyruvate (M00001)
* NAD biosynthesis, aspartate => quinolinate => NAD (M00115)
* Pantothenate biosynthesis, valine/L-aspartate => pantothenate (M00119)
* Pentose phosphate pathway, non-oxidative phase, fructose-6P => ribose-5P (M00007)
* Citrate cycle (TCA cycle, Krebs cycle) (M00009)
* Proline biosynthesis, glutamate => proline (M00015)
* Lysine biosynthesis, succinyl-DAP pathway, aspartate => lysine (M00016)
* Threonine biosynthesis, aspartate => homoserine => threonine (M00018)
* Coenzyme A biosynthesis, pantothenate => CoA (M00120)
* Biotin biosynthesis, pimeloyl-ACP/CoA => biotin (M00123)
* C5 isoprenoid biosynthesis, non-mevalonate pathway (M00096)
* Lycopene biosynthesis, geranylgeranyl-PP => lycopene (M00097)
* Cytochrome bc1 complex respiratory unit (M00151)
* Cytochrome c oxidase, prokaryotes (M00155)
* UDP-Glc biosynthesis, Glc => UDP-Glc (M00549)
* Glycine cleavage system (M00621)
* Galactose degradation, Leloir pathway, galactose => alpha-D-glucose-1P (M00632)
* UDP-Gal biosynthesis, Gal => UDP-Gal (M00554)
* Dissimilatory nitrate reduction, nitrate => ammonia (M00530)
* Isoleucine biosynthesis, threonine => 2-oxobutanoate => isoleucine (M00570)
* F-type ATPase, prokaryotes and chloroplasts (M00157)
* Phosphate acetyltransferase-acetate kinase pathway, acetyl-CoA => acetate (M00579)
* Leucine biosynthesis, 2-oxoisovalerate => 2-oxoisocaproate (M00432)
* CAM (Crassulacean acid metabolism), dark (M00168)
* Pyruvate oxidation, pyruvate => acetyl-CoA (M00307)
* beta-Oxidation (M00087)
* Phosphatidylethanolamine (PE) biosynthesis, PA => PS => PE (M00093)
* Arginine biosynthesis, ornithine => arginine (M00844)
* Siroheme biosynthesis, glutamyl-tRNA => siroheme (M00846)
* dTDP-L-Rha biosynthesis, Glc-1P => dTDP-L-Rha (M00793)
* Glycogen biosynthesis, glucose-1P => glycogen/starch (M00854)
* Lipoic acid biosynthesis, plants and bacteria, octanoyl-ACP => dihydrolipoyl-E2/H (M00881)
* Pyrimidine deoxyribonucleotide biosynthesis, UDP => dTTP (M00938)
* Proline degradation, proline => glutamate (M00970)
* Proline metabolism (M00972)
* Heme biosynthesis, bacteria, glutamyl-tRNA => coproporphyrin III => heme (M00926)
* UDP-GlcNAc biosynthesis, prokaryotes, Fru-6P => UDP-GlcNAc (M00909)
* Pyridoxal phosphate biosynthesis, R5P + glyceraldehyde-3P + glutamine => pyridoxal-P (M00916)
* Menaquinone biosynthesis, futalosine pathway (M00930)
* UDP-MurNAc biosynthesis, Fru-6P => UDP-MurNAc (M00995)
* Ornithine-ammonia cycle (M00978)
* GDP-Man biosynthesis, Fru-6P => GDP-Man (M01000)

## Related pathways
* Glycolysis / Gluconeogenesis; Citrate cycle (TCA cycle); Pentose phosphate pathway; Pentose and glucuronate interconversions; Fructose and mannose metabolism; Galactose metabolism; Ascorbate and aldarate metabolism; Fatty acid biosynthesis; Fatty acid degradation; Ubiquinone and other terpenoid-quinone biosynthesis; Oxidative phosphorylation; Arginine biosynthesis; Purine metabolism; Pyrimidine metabolism; Alanine, aspartate and glutamate metabolism; Glycine, serine and threonine metabolism; Monobactam biosynthesis; Cysteine and methionine metabolism; Valine, leucine and isoleucine degradation; Valine, leucine and isoleucine biosynthesis; Lysine biosynthesis; Lysine degradation; Penicillin and cephalosporin biosynthesis; Arginine and proline metabolism; Carbapenem biosynthesis; Histidine metabolism; Tyrosine metabolism; Phenylalanine metabolism; Chlorocyclohexane and chlorobenzene degradation; Benzoate degradation; Fluorobenzoate degradation; Tryptophan metabolism; Phenylalanine, tyrosine and tryptophan biosynthesis; Novobiocin biosynthesis; Phenazine biosynthesis; beta-Alanine metabolism; Taurine and hypotaurine metabolism; Selenocompound metabolism; Cyanoamino acid metabolism; D-Amino acid metabolism; Glutathione metabolism; Starch and sucrose metabolism; Other glycan degradation; Other types of O-glycan biosynthesis; Mannose type O-glycan biosynthesis; Amino sugar and nucleotide sugar metabolism; Streptomycin biosynthesis; Polyketide sugar unit biosynthesis; Acarbose and validamycin biosynthesis; Lipopolysaccharide biosynthesis; O-Antigen nucleotide sugar biosynthesis; Exopolysaccharide biosynthesis; Peptidoglycan biosynthesis; Teichoic acid biosynthesis; Glycerolipid metabolism; Inositol phosphate metabolism; Glycerophospholipid metabolism; alpha-Linolenic acid metabolism; Sphingolipid metabolism; Pyruvate metabolism; Dioxin degradation; Xylene degradation; Toluene degradation; Chloroalkane and chloroalkene degradation; Naphthalene degradation; Aminobenzoate degradation; Glyoxylate and dicarboxylate metabolism; Nitrotoluene degradation; Propanoate metabolism; Styrene degradation; Butanoate metabolism; C5-Branched dibasic acid metabolism; One carbon pool by folate; Methane metabolism; Carbon fixation by Calvin cycle; Other carbon fixation pathways; Thiamine metabolism; Riboflavin metabolism; Vitamin B6 metabolism; Nicotinate and nicotinamide metabolism; Pantothenate and CoA biosynthesis; Biotin metabolism; Lipoic acid metabolism; Folate biosynthesis; Atrazine degradation; Porphyrin metabolism; Terpenoid backbone biosynthesis; Carotenoid biosynthesis; Pinene, camphor and geraniol degradation; Nitrogen metabolism; Sulfur metabolism; Caprolactam degradation; Degradation of flavonoids; Steroid degradation; Biosynthesis of various plant secondary metabolites; Biosynthesis of unsaturated fatty acids; Biosynthesis of ansamycins; Biosynthesis of vancomycin group antibiotics; Biosynthesis of enediyne antibiotics
